glycolysis III (from glucose) in an organism or community that the file does not name
Subsystem of GCA_002925905.1 (dienerlab/2026_strain_course), a genome-scale metabolic model of an organism or community that the file does not name. It holds 77 reactions and 20 genes.

1. ATP:D-glucose 6-phosphotransferase (rxn00216_c0), EC 2.7.1.1, 2.7.1.2
   D-Glucose + ATP → H+ + ADP + D-glucose-6-phosphate  (cytosol)
   Genes: PRDB01000009_1_21
   KEGG R00299; MetaNetX MNXR100612

2. D-glucose-6-phosphate aldose-ketose-isomerase (rxn00558_c0), EC 5.3.1.9
   D-glucose-6-phosphate ⇌ D-fructose-6-phosphate  (cytosol)
   Genes: PRDB01000001_1_521
   KEGG R00771; MetaNetX MNXR106678

3. ATP:D-fructose-6-phosphate 1-phosphotransferase (rxn00545_c0), EC 2.7.1.11
   ATP + D-fructose-6-phosphate → H+ + ADP + D-fructose-1,6-bisphosphate  (cytosol)
   Genes: PRDB01000001_1_343 or PRDB01000002_1_207
   KEGG R00756; MetaNetX MNXR106666

4. D-fructose-1,6-bisphosphate D-glyceraldehyde-3-phosphate-lyase (glycerone-phosphate-forming) (rxn00786_c0), EC 4.1.2.13
   D-fructose-1,6-bisphosphate ⇌ Glycerone-phosphate + Glyceraldehyde3-phosphate  (cytosol)
   Genes: PRDB01000004_1_10 or PRDB01000004_1_194 or PRDB01000029_1_5
   KEGG R01068; MetaNetX MNXR99459

5. D-glyceraldehyde-3-phosphate aldose-ketose-isomerase (rxn00747_c0), EC 5.3.1.1
   Glyceraldehyde3-phosphate ⇌ Glycerone-phosphate  (cytosol)
   Genes: PRDB01000001_1_108
   KEGG R01015; MetaNetX MNXR104918

6. Sedoheptulose 1,7-bisphosphate D-glyceraldehyde-3-phosphate-lyase (rxn01334_c0), EC 4.1.2.13
   Sedoheptulose 1,7-bisphosphate ⇌ Glycerone-phosphate + D-Erythrose4-phosphate  (cytosol)
   Genes: PRDB01000004_1_10 or PRDB01000004_1_194 or PRDB01000029_1_5
   KEGG R01829; MetaNetX MNXR99461

7. D-Fructose 1-phosphate D-glyceraldehyde-3-phosphate-lyase (rxn01870_c0), EC 4.1.2.13
   D-fructose-1-phosphate ⇌ Glycerone-phosphate + D-Glyceraldehyde  (cytosol)
   Genes: PRDB01000004_1_10 or PRDB01000004_1_194 or PRDB01000029_1_5
   KEGG R02568; MetaNetX MNXR99460

8. beta-D-fructose-1,6-bisphosphate D-glyceraldehyde-3-phosphate-lyase (glycerone-phosphate-forming) (rxn15116_c0), EC 4.1.2.13
   1,6-di-O-phosphonato-beta-D-fructofuranose ⇌ Glycerone-phosphate + Glyceraldehyde3-phosphate  (cytosol)
   Genes: PRDB01000004_1_10 or PRDB01000004_1_194 or PRDB01000029_1_5

9. D-Glyceraldehyde-3-phosphate:NAD+ oxidoreductase(phosphorylating) (rxn00781_c0), EC 1.2.1.12
   Phosphate + NAD + Glyceraldehyde3-phosphate ⇌ H+ + NADH + 1,3-Bisphospho-D-glycerate  (cytosol)
   Genes: PRDB01000002_1_19 or PRDB01000004_1_12 or PRDB01000007_1_27 or PRDB01000024_1_70
   KEGG R01061; MetaNetX MNXR100040

10. ATP:3-phospho-D-glycerate 1-phosphotransferase (rxn01100_c0), EC 2.7.2.3
   ATP + 3-Phosphoglycerate ⇌ ADP + 1,3-Bisphospho-D-glycerate  (cytosol)
   Genes: PRDB01000004_1_11
   KEGG R01512; MetaNetX MNXR102538

11. 3-phospho-D-glycerate 1,2-phosphomutase (rxn01216_c0), EC 5.4.2.11
   H+ + 1,3-Bisphospho-D-glycerate → DPG  (cytosol)
   Genes: PRDB01000013_1_6
   KEGG R01662; MetaNetX MNXR107112

12. 2,3-bisphospho-D-glycerate 2-phosphohydrolase (rxn01104_c0), EC 5.4.2.11
   H2O + DPG → Phosphate + 2 H+ + 3-Phosphoglycerate  (cytosol)
   Genes: PRDB01000013_1_6

13. 2-Phospho-D-glycerate 2,3-phosphomutase (rxn01106_c0), EC 5.4.2.12
   2-Phospho-D-glycerate ⇌ 3-Phosphoglycerate  (cytosol)
   Genes: PRDB01000001_1_66 or PRDB01000013_1_6
   KEGG R01518; MetaNetX MNXR102547

14. CTP:D-fructose-6-phosphate 1-phosphotransferase (rxn00554_c0), EC 2.7.1.11
   CTP + D-fructose-6-phosphate → H+ + CDP + D-fructose-1,6-bisphosphate  (cytosol)
   Genes: PRDB01000001_1_343 or PRDB01000002_1_207
   KEGG R00767; MetaNetX MNXR106674

15. CTP:pyruvate 2-O-phosphotransferase (rxn00411_c0), EC 2.7.1.40
   H+ + Phosphoenolpyruvate + CDP → Pyruvate + CTP  (cytosol)
   Genes: PRDB01000002_1_167 or PRDB01000002_1_397
   KEGG R00572; MetaNetX MNXR103373

16. CTP:Sedoheptulose 7-phosphate 1-phosphotransferase (rxn01346_c0), EC 2.7.1.11
   CTP + Sedoheptulose7-phosphate → H+ + CDP + Sedoheptulose 1,7-bisphosphate  (cytosol)
   Genes: PRDB01000001_1_343 or PRDB01000002_1_207

17. CTP:D-Tagatose 6-phosphate 1-phosphotransferase (rxn02315_c0), EC 2.7.1.11
   CTP + D-Tagatose 6-phosphate → H+ + CDP + D-Tagatose 1,6-biphosphate  (cytosol)
   Genes: PRDB01000001_1_343 or PRDB01000002_1_207
   KEGG R03237; MetaNetX MNXR108039

18. CTP:D-fructose-6-phosphate 1-phosphotransferase (rxn15063_c0), EC 2.7.1.11
   CTP + 6-O-phosphonato-beta-D-fructofuranose → H+ + CDP + 1,6-di-O-phosphonato-beta-D-fructofuranose  (cytosol)
   Genes: PRDB01000001_1_343 or PRDB01000002_1_207

19. UTP:D-fructose-6-phosphate 1-phosphotransferase (rxn00556_c0), EC 2.7.1.11
   UTP + D-fructose-6-phosphate → H+ + UDP + D-fructose-1,6-bisphosphate  (cytosol)
   Genes: PRDB01000001_1_343 or PRDB01000002_1_207
   KEGG R00769; MetaNetX MNXR106676

20. ITP:D-fructose-6-phosphate 1-phosphotransferase (rxn00557_c0), EC 2.7.1.11
   ITP + D-fructose-6-phosphate → H+ + IDP + D-fructose-1,6-bisphosphate  (cytosol)
   Genes: PRDB01000001_1_343 or PRDB01000002_1_207
   KEGG R00770; MetaNetX MNXR106677

21. ITP:pyruvate 2-O-phosphotransferase (rxn00517_c0), EC 2.7.1.40
   H+ + Phosphoenolpyruvate + IDP → Pyruvate + ITP  (cytosol)
   Genes: PRDB01000002_1_167 or PRDB01000002_1_397
   KEGG R00724; MetaNetX MNXR103374

22. ITP:D-glucose 6-phosphotransferase (rxn00518_c0), EC 2.7.1.1, 2.7.1.2
   D-Glucose + ITP → H+ + D-glucose-6-phosphate + IDP  (cytosol)
   Genes: PRDB01000009_1_21
   KEGG R00725; MetaNetX MNXR105324

23. alpha-D-Glucose 6-phosphate ketol-isomerase (rxn01977_c0), EC 5.3.1.9
   D-glucose-6-phosphate ⇌ beta-D-Glucose 6-phosphate  (cytosol)
   Genes: PRDB01000001_1_521

24. beta-D-Glucose 6-phosphate ketol-isomerase (rxn02380_c0), EC 5.3.1.9
   beta-D-Glucose 6-phosphate ⇌ D-fructose-6-phosphate  (cytosol)
   Genes: PRDB01000001_1_521

25. ITP:D-fructose 6-phosphotransferase (rxn00635_c0), EC 2.7.1.1, 2.7.1.2
   D-Fructose + ITP → H+ + IDP + D-fructose-6-phosphate  (cytosol)
   Genes: PRDB01000009_1_21
   KEGG R00876; MetaNetX MNXR106729

26. ITP:D-mannose 6-phosphotransferase (rxn00976_c0), EC 2.7.1.1, 2.7.1.2
   ITP + D-Mannose → H+ + IDP + D-mannose-6-phosphate  (cytosol)
   Genes: PRDB01000009_1_21
   KEGG R01327; MetaNetX MNXR105328

27. ITP:Sedoheptulose 7-phosphate 1-phosphotransferase (rxn01348_c0), EC 2.7.1.11
   ITP + Sedoheptulose7-phosphate → H+ + IDP + Sedoheptulose 1,7-bisphosphate  (cytosol)
   Genes: PRDB01000001_1_343 or PRDB01000002_1_207

28. ITP:D-glucosamine 6-phosphotransferase (rxn01442_c0), EC 2.7.1.1, 2.7.1.2
   ITP + GLUM → H+ + IDP + D-Glucosamine phosphate  (cytosol)
   Genes: PRDB01000009_1_21
   KEGG R01964; MetaNetX MNXR105330

29. ITP:D-hexose 6-phosphotransferase (rxn02043_c0), EC 2.7.1.1, 2.7.1.2
   ITP + D-Hexose → IDP + D-Hexose 6-phosphate  (cytosol)
   Genes: PRDB01000009_1_21
   KEGG R02849; MetaNetX MNXR107774

30. ITP:D-hexose 6-phosphotransferase (rxn02059_c0), EC 2.7.1.1, 2.7.1.2
   ITP + Sorbitol → H+ + IDP + Sorbitol 6-phosphate  (cytosol)
   Genes: PRDB01000009_1_21
   KEGG R02867; MetaNetX MNXR107788

31. ITP:D-Tagatose 6-phosphate 1-phosphotransferase (rxn02317_c0), EC 2.7.1.11
   ITP + D-Tagatose 6-phosphate → H+ + IDP + D-Tagatose 1,6-biphosphate  (cytosol)
   Genes: PRDB01000001_1_343 or PRDB01000002_1_207
   KEGG R03239; MetaNetX MNXR108041

32. ITP:D-glucose 6-phosphotransferase (rxn15058_c0), EC 2.7.1.1, 2.7.1.2
   ITP + ALPHA-D-GLUCOSE → H+ + IDP + 6-O-phosphonato-alpha-D-glucopyranose  (cytosol)
   Genes: PRDB01000009_1_21

33. alpha-D-Glucose 6-phosphate ketol-isomerase (rxn15364_c0), EC 5.3.1.9
   6-O-phosphonato-alpha-D-glucopyranose ⇌ 6-O-phosphonato-beta-D-fructofuranose  (cytosol)
   Genes: PRDB01000001_1_521

34. UTP:D-fructose-6-phosphate 1-phosphotransferase (rxn15065_c0), EC 2.7.1.11
   UTP + 6-O-phosphonato-beta-D-fructofuranose → H+ + UDP + 1,6-di-O-phosphonato-beta-D-fructofuranose  (cytosol)
   Genes: PRDB01000001_1_343 or PRDB01000002_1_207

35. ITP:D-fructose-6-phosphate 1-phosphotransferase (rxn15066_c0), EC 2.7.1.11
   ITP + 6-O-phosphonato-beta-D-fructofuranose → H+ + IDP + 1,6-di-O-phosphonato-beta-D-fructofuranose  (cytosol)
   Genes: PRDB01000001_1_343 or PRDB01000002_1_207

36. ATP:D-fructose-6-phosphate 1-phosphotransferase (rxn15493_c0), EC 2.7.1.11
   ATP + 6-O-phosphonato-beta-D-fructofuranose → H+ + ADP + 1,6-di-O-phosphonato-beta-D-fructofuranose  (cytosol)
   Genes: PRDB01000001_1_343 or PRDB01000002_1_207

37. ITP:D-glucose 6-phosphotransferase (rxn15059_c0), EC 2.7.1.1, 2.7.1.2
   beta-D-Glucose + ITP → H+ + IDP + beta-D-Glucose 6-phosphate  (cytosol)
   Genes: PRDB01000009_1_21

38. ITP:D-fructose 6-phosphotransferase (rxn15084_c0), EC 2.7.1.1, 2.7.1.2
   D-Fructose + ITP → H+ + IDP + 6-O-phosphonato-beta-D-fructofuranose  (cytosol)
   Genes: PRDB01000009_1_21

39. ITP:D-mannose 6-phosphotransferase (rxn15175_c0), EC 2.7.1.1, 2.7.1.2
   ITP + ALPHA-D-MANNOSE → H+ + IDP + D-mannose-6-phosphate  (cytosol)
   Genes: PRDB01000009_1_21

40. ITP:D-mannose 6-phosphotransferase (rxn15176_c0), EC 2.7.1.1, 2.7.1.2
   ITP + beta-D-Mannose → H+ + IDP + D-mannose-6-phosphate  (cytosol)
   Genes: PRDB01000009_1_21

41. ITP:D-glucosamine 6-phosphotransferase (rxn15287_c0), EC 2.7.1.1, 2.7.1.2
   ITP + beta-D-Glucosamine → H+ + IDP + D-Glucosamine phosphate  (cytosol)
   Genes: PRDB01000009_1_21

42. 2-phospho-D-glycerate hydro-lyase (phosphoenolpyruvate-forming) (rxn00459_c0), EC 4.2.1.11
   2-Phospho-D-glycerate ⇌ H2O + Phosphoenolpyruvate  (cytosol)
   Genes: PRDB01000020_1_36
   KEGG R00658; MetaNetX MNXR97932

43. ATP:pyruvate 2-O-phosphotransferase (rxn00148_c0), EC 2.7.1.40
   H+ + ADP + Phosphoenolpyruvate → Pyruvate + ATP  (cytosol)
   Genes: PRDB01000002_1_167 or PRDB01000002_1_397
   KEGG R00200; MetaNetX MNXR103371

44. GTP:pyruvate 2-O-phosphotransferase (rxn00304_c0), EC 2.7.1.40
   H+ + Phosphoenolpyruvate + GDP → Pyruvate + GTP  (cytosol)
   Genes: PRDB01000002_1_167 or PRDB01000002_1_397
   KEGG R00430; MetaNetX MNXR100460

45. UTP:pyruvate 2-O-phosphotransferase (rxn00460_c0), EC 2.7.1.40
   H+ + UDP + Phosphoenolpyruvate → Pyruvate + UTP  (cytosol)
   Genes: PRDB01000002_1_167 or PRDB01000002_1_397
   KEGG R00659; MetaNetX MNXR103372

46. UTP:Sedoheptulose 7-phosphate 1-phosphotransferase (rxn01347_c0), EC 2.7.1.11
   UTP + Sedoheptulose7-phosphate → H+ + UDP + Sedoheptulose 1,7-bisphosphate  (cytosol)
   Genes: PRDB01000001_1_343 or PRDB01000002_1_207

47. UTP:D-Tagatose 6-phosphate 1-phosphotransferase (rxn02316_c0), EC 2.7.1.11
   UTP + D-Tagatose 6-phosphate → H+ + UDP + D-Tagatose 1,6-biphosphate  (cytosol)
   Genes: PRDB01000001_1_343 or PRDB01000002_1_207
   KEGG R03238; MetaNetX MNXR108040

48. dATP:pyruvate 2-O-phosphotransferase (rxn00840_c0), EC 2.7.1.40
   H+ + Phosphoenolpyruvate + dADP → Pyruvate + dATP  (cytosol)
   Genes: PRDB01000002_1_167 or PRDB01000002_1_397
   KEGG R01138; MetaNetX MNXR97145

49. dATP:D-glucose 6-phosphotransferase (rxn00841_c0), EC 2.7.1.1, 2.7.1.2
   D-Glucose + dATP → H+ + D-glucose-6-phosphate + dADP  (cytosol)
   Genes: PRDB01000009_1_21
   KEGG R01139; MetaNetX MNXR105325

50. dATP:D-fructose 6-phosphotransferase (rxn00842_c0), EC 2.7.1.1, 2.7.1.2
   D-Fructose + dATP → H+ + D-fructose-6-phosphate + dADP  (cytosol)
   Genes: PRDB01000009_1_21
   KEGG R01140; MetaNetX MNXR106836

51. dATP:D-mannose 6-phosphotransferase (rxn00978_c0), EC 2.7.1.1, 2.7.1.2
   dATP + D-Mannose → H+ + D-mannose-6-phosphate + dADP  (cytosol)
   Genes: PRDB01000009_1_21
   KEGG R01330; MetaNetX MNXR105329

52. dATP:D-glucosamine 6-phosphotransferase (rxn01443_c0), EC 2.7.1.1, 2.7.1.2
   dATP + GLUM → H+ + D-Glucosamine phosphate + dADP  (cytosol)
   Genes: PRDB01000009_1_21
   KEGG R01965; MetaNetX MNXR105331

53. dATP:D-hexose 6-phosphotransferase (rxn02044_c0), EC 2.7.1.1, 2.7.1.2
   dATP + D-Hexose → dADP + D-Hexose 6-phosphate  (cytosol)
   Genes: PRDB01000009_1_21
   KEGG R02850; MetaNetX MNXR107775

54. dATP:D-hexose 6-phosphotransferase (rxn02060_c0), EC 2.7.1.1, 2.7.1.2
   Sorbitol + dATP → H+ + dADP + Sorbitol 6-phosphate  (cytosol)
   Genes: PRDB01000009_1_21
   KEGG R02868; MetaNetX MNXR107789

55. dATP:D-glucose 6-phosphotransferase (rxn15148_c0), EC 2.7.1.1, 2.7.1.2
   dATP + ALPHA-D-GLUCOSE → H+ + dADP + 6-O-phosphonato-alpha-D-glucopyranose  (cytosol)
   Genes: PRDB01000009_1_21

56. dATP:D-glucose 6-phosphotransferase (rxn15149_c0), EC 2.7.1.1, 2.7.1.2
   beta-D-Glucose + dATP → H+ + dADP + beta-D-Glucose 6-phosphate  (cytosol)
   Genes: PRDB01000009_1_21

57. dATP:D-fructose 6-phosphotransferase (rxn15150_c0), EC 2.7.1.1, 2.7.1.2
   D-Fructose + dATP → H+ + dADP + 6-O-phosphonato-beta-D-fructofuranose  (cytosol)
   Genes: PRDB01000009_1_21

58. dATP:D-mannose 6-phosphotransferase (rxn15180_c0), EC 2.7.1.1, 2.7.1.2
   dATP + ALPHA-D-MANNOSE → H+ + D-mannose-6-phosphate + dADP  (cytosol)
   Genes: PRDB01000009_1_21

59. dATP:D-mannose 6-phosphotransferase (rxn15181_c0), EC 2.7.1.1, 2.7.1.2
   dATP + beta-D-Mannose → H+ + D-mannose-6-phosphate + dADP  (cytosol)
   Genes: PRDB01000009_1_21

60. dATP:D-glucosamine 6-phosphotransferase (rxn15288_c0), EC 2.7.1.1, 2.7.1.2
   dATP + beta-D-Glucosamine → H+ + D-Glucosamine phosphate + dADP  (cytosol)
   Genes: PRDB01000009_1_21

61. dGTP:pyruvate 2-O-phosphotransferase (rxn01354_c0), EC 2.7.1.40
   H+ + Phosphoenolpyruvate + dGDP → Pyruvate + dGTP  (cytosol)
   Genes: PRDB01000002_1_167 or PRDB01000002_1_397
   KEGG R01858; MetaNetX MNXR95613

62. NTP:pyruvate O2-phosphotransferase (rxn01667_c0), EC 2.7.1.40
   H+ + Phosphoenolpyruvate + NDP → Pyruvate + NTP  (cytosol)
   Genes: PRDB01000002_1_167 or PRDB01000002_1_397
   KEGG R02320; MetaNetX MNXR107441

63. ATP:D-fructose 6-phosphotransferase (rxn00547_c0), EC 2.7.1.1, 2.7.1.2
   ATP + D-Fructose → H+ + ADP + D-fructose-6-phosphate  (cytosol)
   Genes: PRDB01000006_1_285 or PRDB01000008_1_246 or PRDB01000009_1_21
   KEGG R00760; MetaNetX MNXR106668

64. ATP:D-mannose 6-phosphotransferase (rxn00975_c0), EC 2.7.1.1, 2.7.1.2
   ATP + D-Mannose → H+ + ADP + D-mannose-6-phosphate  (cytosol)
   Genes: PRDB01000009_1_21
   KEGG R01326; MetaNetX MNXR95795

65. ATP:beta-D-glucose 6-phosphotransferase (rxn01169_c0), EC 2.7.1.1, 2.7.1.2
   beta-D-Glucose + ATP → H+ + ADP + beta-D-Glucose 6-phosphate  (cytosol)
   Genes: PRDB01000009_1_21
   KEGG R01600; MetaNetX MNXR107081

66. ATP:Sedoheptulose 7-phosphate 1-phosphotransferase (rxn01343_c0), EC 2.7.1.11
   ATP + Sedoheptulose7-phosphate → H+ + ADP + Sedoheptulose 1,7-bisphosphate  (cytosol)
   Genes: PRDB01000001_1_343 or PRDB01000002_1_207
   KEGG R01843; MetaNetX MNXR102510

67. ATP:D-glucosamine 6-phosphotransferase (rxn01439_c0), EC 2.7.1.1, 2.7.1.2
   ATP + GLUM → H+ + ADP + D-Glucosamine phosphate  (cytosol)
   Genes: PRDB01000009_1_21
   KEGG R01961; MetaNetX MNXR100613

68. ATP:D-hexose 6-phosphotransferase (rxn02042_c0), EC 2.7.1.1, 2.7.1.2
   ATP + D-Hexose → ADP + D-Hexose 6-phosphate  (cytosol)
   Genes: PRDB01000009_1_21
   KEGG R02848; MetaNetX MNXR107773

69. ATP:D-hexose 6-phosphotransferase (rxn02057_c0), EC 2.7.1.1, 2.7.1.2
   ATP + Sorbitol → H+ + ADP + Sorbitol 6-phosphate  (cytosol)
   Genes: PRDB01000009_1_21
   KEGG R02865; MetaNetX MNXR107786

70. ATP:D-tagatose-6-phosphate 1-phosphotransferase (rxn02314_c0), EC 2.7.1.11
   ATP + D-Tagatose 6-phosphate → H+ + ADP + D-Tagatose 1,6-biphosphate  (cytosol)
   Genes: PRDB01000001_1_343 or PRDB01000002_1_207
   KEGG R03236; MetaNetX MNXR102509

71. 3-Phospho-D-erythronate hydro-lyase (rxn02936_c0), EC 4.2.1.11
   3-Phospho-D-erythronate ⇌ H2O + Phosphoenol-4-deoxy-3-tetrulosonate  (cytosol)
   Genes: PRDB01000020_1_36
   KEGG R04206; MetaNetX MNXR108733

72. ATP:D-fructose 6-phosphotransferase (rxn15081_c0), EC 2.7.1.1, 2.7.1.2
   ATP + D-Fructose → H+ + ADP + 6-O-phosphonato-beta-D-fructofuranose  (cytosol)
   Genes: PRDB01000006_1_285 or PRDB01000008_1_246 or PRDB01000009_1_21

73. ATP:D-mannose 6-phosphotransferase (rxn15173_c0), EC 2.7.1.1, 2.7.1.2
   ATP + ALPHA-D-MANNOSE → H+ + ADP + D-mannose-6-phosphate  (cytosol)
   Genes: PRDB01000009_1_21

74. ATP:D-mannose 6-phosphotransferase (rxn15174_c0), EC 2.7.1.1, 2.7.1.2
   ATP + beta-D-Mannose → H+ + ADP + D-mannose-6-phosphate  (cytosol)
   Genes: PRDB01000009_1_21

75. ATP:alpha-D-glucose 6-phosphotransferase (rxn15249_c0), EC 2.7.1.1, 2.7.1.2
   ATP + ALPHA-D-GLUCOSE → H+ + ADP + 6-O-phosphonato-alpha-D-glucopyranose  (cytosol)
   Genes: PRDB01000009_1_21

76. ATP:D-glucosamine 6-phosphotransferase (rxn15284_c0), EC 2.7.1.1, 2.7.1.2
   ATP + beta-D-Glucosamine → H+ + ADP + D-Glucosamine phosphate  (cytosol)
   Genes: PRDB01000009_1_21

77. ATP:D-fructose 6-phosphotransferase (rxn15435_c0), EC 2.7.1.1, 2.7.1.2
   ATP + FRUCTOSE → H+ + ADP + 6-O-phosphonato-beta-D-fructofuranose  (cytosol)
   Genes: PRDB01000006_1_285 or PRDB01000008_1_246 or PRDB01000009_1_21

Genes: PRDB01000002_1_167, PRDB01000002_1_397, PRDB01000009_1_21, PRDB01000020_1_36, PRDB01000001_1_343, PRDB01000002_1_207, PRDB01000006_1_285, PRDB01000008_1_246, PRDB01000001_1_521, PRDB01000001_1_108, PRDB01000002_1_19, PRDB01000004_1_12, PRDB01000007_1_27, PRDB01000024_1_70, PRDB01000004_1_10, PRDB01000004_1_194, PRDB01000029_1_5, PRDB01000004_1_11, PRDB01000013_1_6, PRDB01000001_1_66